One subsystem of AGORA2 Escherichia coli KTE163, a genome-scale metabolic model of Escherichia coli KTE163, version 2.01: 3 reactions and 3 genes.

reaction | equation | compartment | EC | gene rule | PMID
2-Isopentenyl-diphosphate:ATP delta2-isopentenyltransferase | ATP + Dimethylallyl diphosphate + H+ <-> Isopentenyladenosine-5-triphosphate + Diphosphate | cytosol | - | WP_000764730.1 or WKG_RS06255 | -
O-Acetyl-L-serine acetate-lyase (adding N6-substituted adenine) | O-Acetyl-L-serine + trans-Zeatin <-> Acetate + H+ + Lupinate | cytosol | - | WP_001620850.1 | -
2-Isopentenyl-diphosphate:ADP delta2-isopentenyltransferase | ADP + Dimethylallyl diphosphate + H+ <-> Isopnetenyladenosine-5-diphosphate + Diphosphate | cytosol | - | WP_000764730.1 or WKG_RS06255 | -

Genes: WP_000764730.1, WKG_RS06255, WP_001620850.1

Subsystem: Zeatin biosynthesis